One subsystem of Model Exported from COBRA Toolbox (hongzhonglu/yeast_GEM_multi_omics_analysis), a genome-scale metabolic model of Saccharomyces cerevisiae S288C: 9 reactions and 7 genes.

1. 4-amino-4-deoxychorismate synthase
   chorismate + L-glutamine → 4-amino-4-deoxychorismate + L-glutamate  (cytoplasm)
   Genes: ABZ1 [YNR033W]

2. 4-aminobenzoate synthase
   4-amino-4-deoxychorismate → 4-aminobenzoate + H+ + pyruvate  (cytoplasm)
   Genes: ABZ2 [YMR289W]

3. dihydrofolate synthase
   7,8-dihydropteroate + ATP + L-glutamate → ADP + dihydrofolic acid + H+ + phosphate  (cytoplasm)
   Genes: FOL3 [YMR113W]
   Note: MetaNetX ID curated (PR #220)

4. dihydrofolate reductase
   dihydrofolic acid + H+ + NADPH → NADP(+) + THF  (cytoplasm)
   Genes: DFR1 [YOR236W]

5. dihydroneopterin aldolase
   7,8-dihydroneopterin → 2-amino-6-(hydroxymethyl)-7,8-dihydropteridin-4-ol + glycolaldehyde  (cytoplasm)
   Genes: FOL1 [YNL256W]

6. dihydropteroate synthase
   2-amino-6-(hydroxymethyl)-7,8-dihydropteridin-4-ol + 4-aminobenzoate → 7,8-dihydropteroate + H2O  (cytoplasm)
   Genes: FOL1 [YNL256W]
   Note: MetaNetX ID curated (PR #220)

7. GTP cyclohydrolase I
   GTP + H2O → 7,8-dihydroneopterin 3'-triphosphate + formate + H+  (cytoplasm)
   Genes: FOL2 [YGR267C]

8. dihydroneopterin triphosphate pyrophosphatase
   7,8-dihydroneopterin 3'-triphosphate + H2O → 7,8-dihydroneopterin 3'-phosphate + diphosphate + H+  (cytoplasm)

9. dihydroneopterin monophosphate dephosphorylase
   7,8-dihydroneopterin 3'-phosphate + H2O → 7,8-dihydroneopterin + phosphate  (cytoplasm)
   Genes: GET3 [YDL100C]
   Note: MetaNetX ID curated (PR #220)

Genes: ABZ1, ABZ2, DFR1, FOL3, FOL1, GET3, FOL2

Subsystem: Folate biosynthesis